Glycerolipid metabolism in Streptococcus agalactiae CJB111
Subsystem of 342617.7 (emmamglass/PATHGENN), a genome-scale metabolic model of Streptococcus agalactiae CJB111. It holds 7 reactions and 12 genes.
The model file names no subsystems; reactions are grouped by the subsystem or pathway that their identifiers have in BiGG, VMH, KEGG or MetaCyc, so a group may be only a fragment of its pathway.
Gene identifiers with a prefix, such as sak:SAK_1414, appear to be sequence matches in KEGG and can belong to other species.

1. Phosphatidylglycerol:Membrane-Derived-Oligosaccharide-D-Glucose Glycerophosphotransferase (rxn06850_c), EC 2.7.8.20
   Diglucosyl-diacylglycerol + Phosphatidylglycerol <-> Glycerophosphoglycoglycerolipid + 1,2-Diacyl-sn-glycerol  (cytosol)
   Genes: sak:SAK_1414

2. ATP:1,2-diacylglycerol 3-phosphotransferase (rxn06139_c), EC 2.7.1.107
   1,2-Diacyl-sn-glycerol + ATP <-> 1,2-diacyl-sn-glycerol 3-phosphate + ADP + H+  (cytosol)
   Genes: apr:Apre_0330 or vcp:H9L18_02920 or sag:SAG0851 or san:gbs1390 or vte:BHY08_08695

3. UDPglucose:1,2-diacylglycerol 3-D-glucosyltransferase (rxn06219_c), EC 2.4.1.157, 2.4.1.336
   UDP-glucose + 1,2-Diacyl-sn-glycerol <-> Glcbeta1->3acyl2Gro + UDP  (cytosol)
   Genes: mbf:BHV42_03375

4. Glycerol:Nad+ 2-Oxidoreductase (rxn00762_c), EC 1.1.1.6
   Glycerol + NAD <-> Glycerone + NADH + H+  (cytosol)
   Genes: sag:SAG2046 or sag:SAG0333

5. ATP:glycerone phosphotransferase (rxn00744_c), EC 2.7.1.29
   ATP + Glycerone <-> ADP + H+ + Glycerone-phosphate  (cytosol)
   Genes: llm:llmg_0255

6. ATP:glycerol 3-phosphotransferase (rxn00615_c), EC 2.7.1.30
   ATP + Glycerol <-> ADP + H+ + Glycerol-3-phosphate  (cytosol)
   Genes: sag:SAG0273

7. Sn-Glycerol-3-Phosphate Phosphohydrolase (rxn00610_c), EC 3.1.3.21
   Glycerol-3-phosphate + H2O -> Glycerol + Phosphate  (cytosol)
   Genes: bcl:ABC0854

Genes: sag:SAG2046, sag:SAG0333, apr:Apre_0330, vcp:H9L18_02920, sag:SAG0851, san:gbs1390, vte:BHY08_08695, sag:SAG0273, llm:llmg_0255, mbf:BHV42_03375, bcl:ABC0854, sak:SAK_1414